Glycolysis / Gluconeogenesis in Mageeibacillus indolicus UPII9-5
Subsystem of 699246.3 (emmamglass/ProbioticsAndWomensHealth), a genome-scale metabolic model of Mageeibacillus indolicus UPII9-5. It holds 20 reactions and 25 genes.
The model file names no subsystems; reactions are grouped by the subsystem or pathway that their identifiers have in BiGG, VMH, KEGG or MetaCyc, so a group may be only a fragment of its pathway.
Gene identifiers with a prefix, such as clo:HMPREF0868_0620, appear to be sequence matches in KEGG and can belong to other species.

- Glucose-1-phosphate <=> D-glucose-6-phosphate in the cytosol. Phosphoglucomutase (EC 5.4.2.2, 5.4.2.5), encoded by clo:HMPREF0868_0620 or salx:SALLE_v1c03860 or clo:HMPREF0868_0355.
- D-glucose-6-phosphate <=> beta-D-Glucose 6-phosphate in the cytosol. Glucose-6-Phosphate Isomerase (EC 5.1.3.15, 5.3.1.9), encoded by clo:HMPREF0868_0827.
- beta-D-Glucose 6-phosphate <=> D-fructose-6-phosphate in the cytosol. Glucose-6-Phosphate Isomerase (EC 5.3.1.9), encoded by clo:HMPREF0868_0827.
- ATP + beta-D-Glucose <=> ADP + H+ + beta-D-Glucose 6-phosphate in the cytosol. Glucokinase (EC 2.7.1.1, 2.7.1.2), encoded by dug:HH213_05175 or pmo:Pmob_0855 or myl:C3E77_01360 or fsa:C5Q98_06700.
- D-Glucose <=> beta-D-Glucose in the cytosol. Aldose 1-epimerase (EC 5.1.3.3), encoded by clo:HMPREF0868_0273.
- Ethanol + NAD <=> NADH + H+ + Acetaldehyde in the cytosol. ALCOHOL-DEHYDROG-RXN (EC 1.1.1.1, 1.1.1.71), encoded by clo:HMPREF0868_0538 or ock:EXM22_12425 or lli:uc509_1501.
- ATP + ALPHA-D-GLUCOSE <=> ADP + H+ + 6-O-phosphonato-alpha-D-glucopyranose in the cytosol. ATP:alpha-D-glucose 6-phosphotransferase (EC 2.7.1.1, 2.7.1.2), encoded by dug:HH213_05175 or pmo:Pmob_0855 or myl:C3E77_01360 or fsa:C5Q98_06700.
- 6-O-phosphonato-alpha-D-glucopyranose <=> 6-O-phosphonato-beta-D-fructofuranose in the cytosol. RXN-6182 (EC 5.3.1.9), encoded by clo:HMPREF0868_0827.
- ATP + 6-O-phosphonato-beta-D-fructofuranose <=> ADP + H+ + 1,6-di-O-phosphonato-beta-D-fructofuranose in the cytosol. 6-phosphofructokinase (EC 2.7.1.11), encoded by clo:HMPREF0868_0847 or clo:HMPREF0868_1133.
- 1,6-di-O-phosphonato-beta-D-fructofuranose <=> Glycerone-phosphate + Glyceraldehyde3-phosphate in the cytosol. 1,6-Diphosphofructose aldolase (EC 4.1.2.13), encoded by clo:HMPREF0868_0441.
- Glyceraldehyde3-phosphate <=> Glycerone-phosphate in the cytosol. Triosephosphate Isomerase (EC 5.3.1.1), encoded by clo:HMPREF0868_0610.
- NAD + Phosphate + Glyceraldehyde3-phosphate <=> 1,3-Bisphospho-D-glycerate + NADH + H+ in the cytosol. 3-phosphoglyceraldehyde dehydrogenase (EC 1.2.1.12, 1.2.1.59), encoded by clo:HMPREF0868_1493 or clo:HMPREF0868_0016.
- NADP + Phosphate + Glyceraldehyde3-phosphate <=> NADPH + H+ + 1,3-Bisphospho-D-glycerate in the cytosol. 1.2.1.13-RXN (EC 1.2.1.59), encoded by clo:HMPREF0868_0016.
- ATP + 3-Phosphoglycerate <=> ADP + 1,3-Bisphospho-D-glycerate in the cytosol. 3-PGK (EC 2.7.2.3), encoded by clo:HMPREF0868_0015.
- 3-Phosphoglycerate <=> 2-Phospho-D-glycerate in the cytosol. 2-Phospho-D-glycerate 2,3-phosphomutase (EC 5.4.2.1, 5.4.2.11, 5.4.2.12), encoded by clo:HMPREF0868_0988.
- 2-Phospho-D-glycerate <=> H2O + Phosphoenolpyruvate in the cytosol. 14-3-2-protein (EC 4.2.1.11), encoded by clo:HMPREF0868_1604.
- ADP + Phosphoenolpyruvate + H+ <=> ATP + Pyruvate in the cytosol. ATP:pyruvate 2-O-phosphotransferase (EC 2.7.1.40), encoded by clo:HMPREF0868_0757.
- CoA + Pyruvate + 2 Oxidizedferredoxin <=> CO2 + Acetyl-CoA + H+ + 2 Reducedferredoxin in the cytosol. pyruvate synthase (EC 1.2.7.-, 1.2.7.1), encoded by clo:HMPREF0868_0613.
- Dihydrolipoamide + Acetyl-CoA <=> S-Acetyldihydrolipoamide + CoA in the cytosol. DIHYDLIPACETRANS-RXN (EC 2.3.1.12), encoded by clo:HMPREF0868_1025.
- NAD + L-Lactate <=> NADH + Pyruvate + H+ in the cytosol. (S)-Lactate:NAD+ oxidoreductase (EC 1.1.1.27), encoded by clo:HMPREF0868_0218.